Fatty acid degradation in Desulfococcus oleovorans (strain DSM 6200 / Hxd3)
Subsystem of Path2Models BMID000000141796, a genome-scale metabolic model of Desulfococcus oleovorans (strain DSM 6200 / Hxd3). It holds 31 reactions and 41 genes.
The model assigns no subsystems; reactions are grouped by the KEGG pathway of their KEGG reaction, so a group may be only a fragment of its pathway. Arrows are two-way because the pipeline did not curate directions.

reaction | equation | compartment | EC | gene rule | PMID
MNXR1863_i: (S)-3-Hydroxybutanoyl-CoA hydro-lyase | H2O + crotonoyl-CoA(4-) ⇌ (S)-3-hydroxybutanoyl-CoA(4-) | intracellular | 4.2.1.-, 4.2.1.116, 4.2.1.17, 4.2.1.55 | Dole_1456 or Dole_2555 or MetaCyc_GHF3_171_MONOMER or MetaCyc_GHF3_681_MONOMER or MetaCyc_GHF3_918_MONOMER or MetaCyc_GHF3_1106_MONOMER or MetaCyc_GHF3_1479_MONOMER or MetaCyc_GHF3_1626_MONOMER or MetaCyc_GHF3_1665_MONOMER or MetaCyc_GHF3_1984_MONOMER or MetaCyc_GHF3_2209_MONOMER or MetaCyc_GHF3_2282_MONOMER or MetaCyc_GHF3_2399_MONOMER or MetaCyc_GHF3_2562_MONOMER or MetaCyc_GHF3_2592_MONOMER or MetaCyc_GHF3_2908_MONOMER or MetaCyc_GHF3_3170_MONOMER or MetaCyc_GHF3_3281_MONOMER | -
MNXR2899_i: (S)-3-Hydroxybutanoyl-CoA:NAD+ oxidoreductase | H(+) + NADH(2-) + acetoacetyl-CoA(4-) ⇌ (S)-3-hydroxybutanoyl-CoA(4-) + NAD(+) | intracellular | 1.1.1.157, 1.1.1.211, 1.1.1.35 | Dole_0155 or Dole_0271 or Dole_0830 or Dole_1683 | -
MNXR2901_i: (S)-hydroxyhexanoyl-CoA:NAD+ oxidoreductase | H(+) + NADH(2-) + 3-oxohexanoyl-CoA ⇌ (S)-3-hydroxyhexanoyl-CoA + NAD(+) | intracellular | 1.1.1.211, 1.1.1.35 | Dole_0155 | -
MNXR1866_i: (S)-Hydroxyhexanoyl-CoA hydro-lyase | H2O + trans-hex-2-enoyl-CoA ⇌ (S)-3-hydroxyhexanoyl-CoA | intracellular | 4.2.1.-, 4.2.1.17, 4.2.1.74 | Dole_1456 or Dole_2555 | -
MNXR2902_i: (S)-hydroxyoctanoyl-CoA:NAD+ oxidoreductase | H(+) + NADH(2-) + 3-oxooctanoyl-CoA ⇌ (S)-3-hydroxyoctanoyl-CoA + NAD(+) | intracellular | 1.1.1.211, 1.1.1.35 | Dole_0155 | -
MNXR1867_i: (S)-Hydroxyoctanoyl-CoA hydro-lyase | H2O + trans-oct-2-enoyl-CoA ⇌ (S)-3-hydroxyoctanoyl-CoA | intracellular | 4.2.1.17, 4.2.1.74 | Dole_1456 or Dole_2555 | -
MNXR2903_i: (S)-hydroxydecanoyl-CoA:NAD+ oxidoreductase | H(+) + NADH(2-) + 3-oxodecanoyl-CoA ⇌ (S)-3-hydroxydecanoyl-CoA + NAD(+) | intracellular | 1.1.1.211, 1.1.1.35 | Dole_0155 | -
MNXR1868_i: (S)-Hydroxydecanoyl-CoA hydro-lyase | H2O + trans-dec-2-enoyl-CoA ⇌ (S)-3-hydroxydecanoyl-CoA | intracellular | 4.2.1.17, 4.2.1.74 | Dole_1456 or Dole_2555 or MetaCyc_GHF3_171_MONOMER or MetaCyc_GHF3_681_MONOMER or MetaCyc_GHF3_918_MONOMER or MetaCyc_GHF3_1106_MONOMER or MetaCyc_GHF3_1479_MONOMER or MetaCyc_GHF3_1626_MONOMER or MetaCyc_GHF3_1665_MONOMER or MetaCyc_GHF3_1984_MONOMER or MetaCyc_GHF3_2209_MONOMER or MetaCyc_GHF3_2282_MONOMER or MetaCyc_GHF3_2399_MONOMER or MetaCyc_GHF3_2562_MONOMER or MetaCyc_GHF3_2592_MONOMER or MetaCyc_GHF3_2908_MONOMER or MetaCyc_GHF3_3170_MONOMER or MetaCyc_GHF3_3281_MONOMER | -
MNXR2904_i: (S)-3-hydroxydodecanoyl-CoA:NAD+ oxidoreductase | H(+) + NADH(2-) + 3-oxolauroyl-CoA ⇌ (S)-3-hydroxylauroyl-CoA + NAD(+) | intracellular | 1.1.1.211, 1.1.1.35 | Dole_0155 | -
MNXR1869_i: (S)-3-Hydroxydodecanoyl-CoA hydro-lyase | H2O + trans-dodec-2-enoyl-CoA(4-) ⇌ (S)-3-hydroxylauroyl-CoA | intracellular | 4.2.1.17, 4.2.1.74 | Dole_1456 or Dole_2555 | -
MNXR5765_i: primary_alcohol:NAD+ oxidoreductase | H(+) + NADH(2-) + aldehyde ⇌ NAD(+) + a primary alcohol | intracellular | 1.1.1.1, 1.1.1.71 | Dole_2290 or MetaCyc_GHF3_1344_MONOMER | -
MNXR2905_i: (S)-3-Hydroxytetradecanoyl-CoA:NAD+ oxidoreductase | H(+) + NADH(2-) + 3-oxotetradecanoyl-CoA ⇌ (S)-3-hydroxytetradecanoyl-CoA + NAD(+) | intracellular | 1.1.1.211, 1.1.1.35 | Dole_0155 | -
MNXR1870_i: (S)-3-Hydroxytetradecanoyl-CoA hydro-lyase | H2O + trans-tetradec-2-enoyl-CoA ⇌ (S)-3-hydroxytetradecanoyl-CoA | intracellular | 4.2.1.17, 4.2.1.74 | Dole_1456 or Dole_2555 | -
MNXR2906_i: (S)-3-Hydroxyhexadecanoyl-CoA:NAD+ oxidoreductase | H(+) + NADH(2-) + 3-oxopalmitoyl-CoA(4-) ⇌ NAD(+) + (S)-3-hydroxypalmitoyl-CoA | intracellular | 1.1.1.211, 1.1.1.35 | Dole_0155 | -
MNXR1871_i: (S)-3-Hydroxyhexadecanoyl-CoA hydro-lyase | H2O + (E)-hexadec-2-enoyl-CoA ⇌ (S)-3-hydroxypalmitoyl-CoA | intracellular | 4.2.1.17, 4.2.1.74 | Dole_1456 or Dole_2555 | -
MNXR5569_i: Aldehyde:NAD+ oxidoreductase | H2O + aldehyde + NAD(+) ⇌ 2 H(+) + NADH(2-) + fatty acid anion | intracellular | 1.2.1.3, 1.2.1.5 | MetaCyc_GHF3_1003_MONOMER | -
MNXR54960_i: Butanoyl-CoA:oxygen 2-oxidoreductase | H(+) + crotonoyl-CoA(4-) + FADH2 ⇌ H(+) + butanoyl-CoA + FAD | intracellular | 1.3.3.6, 1.3.8.1, 1.3.8.7, 1.3.99.-, 1.3.99.2, 1.3.99.3 | Dole_0626 or Dole_3102 or Dole_3123 | -
MNXR343_i: butanoyl-CoA:acetyl-CoA C-butanoyltransferase | CoA + 3-oxohexanoyl-CoA ⇌ acetyl-CoA(4-) + butanoyl-CoA | intracellular | 2.3.1.155, 2.3.1.16, 2.3.1.9 | Dole_0671 or Dole_1476 or Dole_1551 or Dole_1601 or Dole_1778 or Dole_2160 or Dole_2187 or Dole_0156 or Dole_0224 | -
MNXR344_i: Hexanoyl-CoA:acetyl-CoA C-acyltransferase | CoA + 3-oxooctanoyl-CoA ⇌ acetyl-CoA(4-) + hexanoyl-CoA | intracellular | 2.3.1.155, 2.3.1.16, 2.3.1.9 | Dole_0156 or Dole_0224 | -
MNXR345_i: Octanoyl-CoA:acetyl-CoA C-acyltransferase | CoA + 3-oxodecanoyl-CoA ⇌ acetyl-CoA(4-) + octanoyl-CoA(4-) | intracellular | 2.3.1.155, 2.3.1.16, 2.3.1.9 | Dole_0156 or Dole_0224 | -
MNXR346_i: Decanoyl-CoA:acetyl-CoA C-acyltransferase | CoA + 3-oxolauroyl-CoA ⇌ acetyl-CoA(4-) + decanoyl-CoA | intracellular | 2.3.1.155, 2.3.1.16, 2.3.1.9 | Dole_0156 or Dole_0224 | -
MNXR347_i: Lauroyl-CoA:acetyl-CoA C-acyltransferase | CoA + 3-oxotetradecanoyl-CoA ⇌ acetyl-CoA(4-) + lauroyl-CoA(4-) | intracellular | 2.3.1.155, 2.3.1.16, 2.3.1.9 | Dole_0156 or Dole_0224 | -
MNXR348_i: myristoyl-CoA:acetylCoA C-myristoyltransferase | CoA + 3-oxopalmitoyl-CoA(4-) ⇌ acetyl-CoA(4-) + myristoyl-CoA(4-) | intracellular | 2.3.1.155, 2.3.1.16, 2.3.1.9 | Dole_0156 or Dole_0224 | -
MNXR341_i: Acetyl-CoA:acetyl-CoA C-acetyltransferase | CoA + acetoacetyl-CoA(4-) ⇌ 2 acetyl-CoA(4-) | intracellular | 2.3.1.16, 2.3.1.9 | Dole_0671 or Dole_1476 or Dole_1551 or Dole_1601 or Dole_1778 or Dole_2160 or Dole_2187 | -
MNXR54965_i: Tetradecanoyl-CoA:(acceptor) 2,3-oxidoreductase | H(+) + myristoyl-CoA(4-) + FAD ⇌ H(+) + FADH2 + trans-tetradec-2-enoyl-CoA | intracellular | 1.3.3.6, 1.3.8.7, 1.3.8.8, 1.3.8.9, 1.3.99.-, 1.3.99.13, 1.3.99.3 | Dole_0626 or Dole_3102 or Dole_3123 | -
MNXR54964_i: Lauroyl-CoA:(acceptor) 2,3-oxidoreductase | H(+) + lauroyl-CoA(4-) + FAD ⇌ H(+) + FADH2 + trans-dodec-2-enoyl-CoA(4-) | intracellular | 1.3.3.6, 1.3.8.7, 1.3.8.8, 1.3.99.-, 1.3.99.13, 1.3.99.3 | Dole_0626 or Dole_3102 or Dole_3123 | -
MNXR54963_i: Decanoyl-CoA:(acceptor) 2,3-oxidoreductase | H(+) + FADH2 + trans-dec-2-enoyl-CoA ⇌ H(+) + decanoyl-CoA + FAD | intracellular | 1.3.3.6, 1.3.8.7, 1.3.8.8, 1.3.99.-, 1.3.99.13, 1.3.99.3 | Dole_0626 or Dole_3102 or Dole_3123 | -
MNXR54962_i: Octanoyl-CoA:oxygen 2-oxidoreductase | H(+) + octanoyl-CoA(4-) + FAD ⇌ H(+) + FADH2 + trans-oct-2-enoyl-CoA | intracellular | 1.3.3.6, 1.3.8.7, 1.3.8.8, 1.3.99.-, 1.3.99.13, 1.3.99.3 | Dole_0626 or Dole_3102 or Dole_3123 | -
MNXR54961_i: Hexanoyl-CoA:(acceptor) 2,3-oxidoreductase | H(+) + FADH2 + trans-hex-2-enoyl-CoA ⇌ H(+) + hexanoyl-CoA + FAD | intracellular | 1.3.3.6, 1.3.8.1, 1.3.8.7, 1.3.8.8, 1.3.99.-, 1.3.99.13, 1.3.99.2, 1.3.99.3 | Dole_0626 or Dole_3102 or Dole_3123 | -
MNXR54966_i: Palmitoyl-CoA:oxygen 2-oxidoreductase | H(+) + palmitoyl-CoA + FAD ⇌ H(+) + FADH2 + (E)-hexadec-2-enoyl-CoA | intracellular | 1.3.3.6, 1.3.8.7, 1.3.8.8, 1.3.8.9, 1.3.99.-, 1.3.99.13, 1.3.99.3 | Dole_0626 or Dole_3102 or Dole_3123 | -
MNXR2003_i: Palmitate:CoA ligase (AMP-forming) | diphosphate(3-) + AMP + palmitoyl-CoA ⇌ palmitate + CoA + ATP | intracellular | 6.2.1.12, 6.2.1.3 | Dole_0164 or Dole_0314 or Dole_0337 or Dole_3006 | -

Genes: Dole_0155, Dole_0271, Dole_0830, Dole_1683, Dole_1456, Dole_2555, MetaCyc_GHF3_171_MONOMER, MetaCyc_GHF3_681_MONOMER, MetaCyc_GHF3_918_MONOMER, MetaCyc_GHF3_1106_MONOMER, MetaCyc_GHF3_1479_MONOMER, MetaCyc_GHF3_1626_MONOMER, MetaCyc_GHF3_1665_MONOMER, MetaCyc_GHF3_1984_MONOMER, MetaCyc_GHF3_2209_MONOMER, MetaCyc_GHF3_2282_MONOMER, MetaCyc_GHF3_2399_MONOMER, MetaCyc_GHF3_2562_MONOMER, MetaCyc_GHF3_2592_MONOMER, MetaCyc_GHF3_2908_MONOMER, MetaCyc_GHF3_3170_MONOMER, MetaCyc_GHF3_3281_MONOMER, Dole_0626, Dole_3102, Dole_3123, Dole_0671, Dole_1476, Dole_1551, Dole_1601, Dole_1778, Dole_2160, Dole_2187, Dole_0156, Dole_0224, Dole_2290, MetaCyc_GHF3_1344_MONOMER, Dole_0164, Dole_0314, Dole_0337, Dole_3006, MetaCyc_GHF3_1003_MONOMER